Results_151012_ethanol_0.25_iMM904_NADcorrected_1127_FTHFLm_YPEtoh (tlawrence3/Tasmanian-Devil): Glycolysis / Gluconeogenesis
Organism: Saccharomyces cerevisiae S288C
12 reactions and 26 genes.
The model file names no subsystems; reactions are grouped by the subsystem or pathway that their identifiers have in BiGG, VMH, KEGG or MetaCyc, so a group may be only a fragment of its pathway.

reaction | equation | compartment | EC | gene rule | PMID
R_ALDD2xm: Aldehyde dehydrogenase  acetylaldehyde  NAD   mitochondrial | Acetaldehyde + H2O + Nicotinamide adenine dinucleotide → Acetate + 2 H + Nicotinamide adenine dinucleotide reduced | mitochondrion | 1.2.1.3, 1.2.1.5 | ALD4 | -
R_ENO: Enolase | D Glycerate 2 phosphate ⇌ H2O + Phosphoenolpyruvate | cytosol | 4.2.1.11 | ERR2 or ENO1 or ENO2 or ERR1 or ERR3 | -
R_FBA: Fructose-bisphosphate aldolase | D Fructose 1 6 bisphosphate ⇌ Dihydroxyacetone_phosphate + Glyceraldehyde 3 phosphate | cytosol | 4.1.2.13 | FBA1 | -
R_TPI: Triose-phosphate isomerase | Dihydroxyacetone_phosphate ⇌ Glyceraldehyde 3 phosphate | cytosol | 5.3.1.1 | TPI1 | -
R_GAPD: Glyceraldehyde-3-phosphate dehydrogenase | Glyceraldehyde 3 phosphate + Nicotinamide adenine dinucleotide + Phosphate ⇌ 3 Phospho D glyceroyl phosphate + H + Nicotinamide adenine dinucleotide reduced | cytosol | 1.2.1.12, 1.2.1.59 | TDH1 or TDH2 or TDH3 | -
R_PGK: Phosphoglycerate kinase | 3 Phospho D glycerate + ATP ⇌ 3 Phospho D glyceroyl phosphate + ADP | cytosol | 2.7.2.3 | PGK1 | -
R_FBP: Fructose-bisphosphatase | D Fructose 1 6 bisphosphate + H2O → D Fructose 6 phosphate + Phosphate | cytosol | 3.1.3.11 | FBP1 | -
R_PGI: Glucose-6-phosphate isomerase | D Glucose 6 phosphate ⇌ D Fructose 6 phosphate | cytosol | 5.3.1.9 | PGI1 | -
R_GLCP: Glycogen phosphorylase | Glycogen + Phosphate → D Glucose 1 phosphate | cytosol | - | GPH1 | -
R_HEX1: Hexokinase (D-glucose:ATP) | ATP + D_Glucose → ADP + D Glucose 6 phosphate + H | cytosol | 2.7.1.1, 2.7.1.2 | HXK1 or HXK2 or GLK1 | -
R_PDHm: Pyruvate dehydrogenase | Coenzyme_A + Nicotinamide adenine dinucleotide + Pyruvate → Acetyl_CoA + CO2 + Nicotinamide adenine dinucleotide reduced | mitochondrion | 1.2.1, 1.2.1.51, 1.2.4.1 | (PDB1 and PDA1) and LAT1 and LPD1 and PDX1 | -
R_PGM: Phosphoglycerate mutase | D Glycerate 2 phosphate ⇌ 3 Phospho D glycerate | cytosol | 5.4.2.1, 5.4.2.11, 5.4.2.12 | GPM1 or GPM2 or GPM3 | -